One subsystem of 16bestgem Ectocarpus sp6 SP, a genome-scale metabolic model of Ectocarpus: 4 reactions and 17 genes.

- a very-long-chain (3R)-3-hydroxyacyl-CoA → a very-long-chain (2E)-2-enoyl-CoA + H2O in the cytosol. very-long-chain 3-hydroxyacyl-CoA dehydratase, encoded by (Ecto_sp6_S_contig59_14518_1) or (Ecto_sp6_S_contig74_16507_1) or (Ecto_sp6_S_contig11_1375_1).
- a very-long-chain (2E)-2-enoyl-CoA + NADPH + H+ → a very-long-chain 2,3,4-saturated fatty acyl CoA + NADP+ in the cytosol. very-long-chain enoyl-CoA reductase, encoded by (Ecto_sp6_S_contig12_2194_1) or (Ecto_sp6_S_contig16_4543_1).
- malonyl-CoA + a very-long-chain 2,3,4-saturated fatty acyl CoA → a very-long-chain oxoacyl-CoA + CO2 + coenzyme A in the cytosol. very-long-chain 3-ketoacyl-CoA synthase, encoded by (Ecto_sp6_S_contig7_16107_1) or (Ecto_sp6_S_contig160_4620_1) or (Ecto_sp6_S_contig125_2408_1) or (Ecto_sp6_S_contig8_16982_1) or (Ecto_sp6_S_contig64_15270_1 and Ecto_sp6_S_contig302_9310_1) or (Ecto_sp6_S_contig46_12608_1) or (Ecto_sp6_S_contig86_17749_1) or (Ecto_sp6_S_contig46_12609_1).
- a very-long-chain oxoacyl-CoA + NADPH + H+ → a very-long-chain (3R)-3-hydroxyacyl-CoA + NADP+ in the cytosol. acetoacetyl-CoA reductase, encoded by (Ecto_sp6_S_contig63_15159_1) or (Ecto_sp6_S_contig12_2148_1) or (Ecto_sp6_S_contig112_1558_1).

Subsystem: very long chain fatty acid biosynthesis I